One subsystem of Mtu_iNJ661 (opencobra/cobratoolbox), a genome-scale metabolic model of Mycobacterium tuberculosis H37Rv: 90 reactions and 53 genes.

1. hexa arabinofuranoside synthesis
   D_Arabinose + 5 decaprenylphosphoryl beta D arabinofuranose → 5 E E E E E E E Z Z decaprenyl phosphate + hexa_arabinofuranoside  (cytosol)

2. Malonyl CoA Decarboxylase cytoplasmic, EC 4.1.1.9
   H + Malonyl_CoA → Acetyl_CoA + CO2  (cytosol)
   Genes: mbtK [Rv1347c]

3. fatty acid synthase n C80 lumped reaction, EC 2.3.1.85
   Acetyl_CoA + 8 H + 3 Malonyl_CoA + 6 Nicotinamide adenine dinucleotide phosphate reduced → 3 CO2 + 4 Coenzyme_A + 2 H2O + 6 NADP+ + octanoate n C80  (cytosol)
   Genes: fabG2 [Rv1350] and fas [Rv2524c] and inhA [Rv1484] and pks15 [Rv2947c]

4. Hexanoic Acid CoA Ligase
   Coenzyme_A + H + hexacosanoate n C260 → H2O + Hexacosanoyl CoA n C260CoA  (cytosol)
   Genes: accD5 [Rv3280]

5. Acyl CoA Carboxylase
   CO2 + Hexacosanoyl CoA n C260CoA → carboxy hexacosanoyl CoA + H2O  (cytosol)
   Genes: accD5 [Rv3280]

6. Mycolic Acid Condensation
   carboxy hexacosanoyl CoA + 2 H2O + cyclopropanated alpha meroacid AMP 2 cyclopropane rings → AMP + CO2 + Coenzyme_A + 2 H + mycolate 2 cyclopropanated rings  (cytosol)
   Genes: pks13 [Rv3800c]

7. fatty acid CoA ligase tetradecanoate
   ATP + Coenzyme_A + tetradecanoate n C140 ⇌ AMP + Diphosphate + Tetradecanoyl CoA n C140CoA  (cytosol)
   Genes: fadD23 [Rv3826] or fadD24 [Rv1529]

8. fatty acid CoA thioesterase tetradecanoate, EC 3.1.2.2
   H2O + Tetradecanoyl CoA n C140CoA → Coenzyme_A + H + tetradecanoate n C140  (cytosol)
   Genes: tesB1 [Rv1618]

9. fatty acid CoA ligase hexadecanoate, EC 6.2.1.3
   ATP + Coenzyme_A + Hexadecanoate n C160 ⇌ AMP + Palmitoyl CoA n C160CoA + Diphosphate  (cytosol)
   Genes: fadD23 [Rv3826] or fadD24 [Rv1529] or fadD21 [Rv1185c] or fadD9 [Rv2590]

10. Palmitoyl CoA desaturase n C160CoA n C161CoA, EC 1.14.19.1
   H + Nicotinamide adenine dinucleotide phosphate reduced + O2 + Palmitoyl CoA n C160CoA → 2 H2O + Hexadecenoyl CoA n C161CoA + NADP+  (cytosol)
   Genes: desA3 [Rv3229c]

11. fatty acid CoA ligase hexadecenoate
   ATP + Coenzyme_A + Hexadecenoate n C161 ⇌ AMP + Hexadecenoyl CoA n C161CoA + Diphosphate  (cytosol)
   Genes: fadD23 [Rv3826] or fadD24 [Rv1529]

12. fatty acid CoA thioesterase hexadecanoate, EC 3.1.2.2, 3.1.2.22
   H2O + Palmitoyl CoA n C160CoA → Coenzyme_A + H + Hexadecanoate n C160  (cytosol)
   Genes: tesB1 [Rv1618]

13. fatty acid CoA ligase octadecanoate, EC 6.2.1.3
   ATP + Coenzyme_A + octadecanoate n C180 ⇌ AMP + Diphosphate + Stearoyl CoA n C180CoA  (cytosol)
   Genes: fadD23 [Rv3826] or fadD24 [Rv1529]

14. stearoyl CoA desaturase n C180CoA n C181CoA, EC 1.14.19.1
   H + Nicotinamide adenine dinucleotide phosphate reduced + O2 + Stearoyl CoA n C180CoA → 2 H2O + NADP+ + Octadecenoyl CoA n C181CoA  (cytosol)
   Genes: desA2 [Rv1094] or desA1 [Rv0824c]

15. fatty acid CoA ligase octadecenoate
   ATP + Coenzyme_A + octadecenoate n C181 ⇌ AMP + Octadecenoyl CoA n C181CoA + Diphosphate  (cytosol)
   Genes: tesB1 [Rv1618] or fadD23 [Rv3826] or fadD24 [Rv1529]

16. fatty acid CoA thioesterase octadecanoate, EC 3.1.2.2
   H2O + Stearoyl CoA n C180CoA → Coenzyme_A + H + octadecanoate n C180  (cytosol)
   Genes: tesB1 [Rv1618]

17. fatty acid CoA ligase octanoate, EC 6.2.1.3
   ATP + Coenzyme_A + octanoate n C80 ⇌ AMP + Octanoyl CoA n C80CoA + Diphosphate  (cytosol)
   Genes: fadD23 [Rv3826] or fadD24 [Rv1529] or fadD21 [Rv1185c] or fadD9 [Rv2590]

18. Fatty acid oxidation tetradecanoate
   ATP + 7 Coenzyme_A + 6 FAD + 6 H2O + 6 NAD+ + tetradecanoate n C140 → 7 Acetyl_CoA + AMP + 6 FADH2 + 6 H + 6 Nicotinamide adenine dinucleotide reduced + Diphosphate  (cytosol)
   Genes: fadB2 [Rv0468] and Rv0859 and fadB [Rv0860] and fadA4 [Rv1323]

19. Fatty acid oxidation octadecenoate
   ATP + 9 Coenzyme_A + 7 FAD + 8 H2O + 8 NAD+ + octadecenoate n C181 → 9 Acetyl_CoA + AMP + 7 FADH2 + 8 H + 8 Nicotinamide adenine dinucleotide reduced + Diphosphate  (cytosol)
   Genes: fadB2 [Rv0468] and Rv0859 and fadB [Rv0860] and fadA4 [Rv1323]

20. Fatty acid oxidation n C161
   ATP + 8 Coenzyme_A + 6 FAD + 7 H2O + Hexadecenoate n C161 + 7 NAD+ → 8 Acetyl_CoA + AMP + 6 FADH2 + 7 H + 7 Nicotinamide adenine dinucleotide reduced + Diphosphate  (cytosol)
   Genes: fadB2 [Rv0468] and Rv0859 and fadB [Rv0860] and fadA4 [Rv1323]

21. Fatty acid oxidation n C160
   ATP + 8 Coenzyme_A + 7 FAD + 7 H2O + Hexadecanoate n C160 + 7 NAD+ → 8 Acetyl_CoA + AMP + 7 FADH2 + 7 H + 7 Nicotinamide adenine dinucleotide reduced + Diphosphate  (cytosol)
   Genes: fadB2 [Rv0468] and Rv0859 and fadB [Rv0860] and fadA4 [Rv1323]

22. Fatty acid oxidation octadecanoate
   ATP + 9 Coenzyme_A + 8 FAD + 8 H2O + 8 NAD+ + octadecanoate n C180 → 9 Acetyl_CoA + AMP + 8 FADH2 + 8 H + 8 Nicotinamide adenine dinucleotide reduced + Diphosphate  (cytosol)
   Genes: fadB2 [Rv0468] and Rv0859 and fadB [Rv0860] and fadA4 [Rv1323]

23. Malonyl CoA ACP transacylase, EC 2.3.1.-, 2.3.1.0, 2.3.1.39
   acyl carrier protein + Malonyl_CoA ⇌ Coenzyme_A + Malonyl acyl carrier protein  (cytosol)
   Genes: fabD [Rv2243] or fabD2 [Rv0649]

24. transacylase
   acyl carrier protein + phenol palmitic coenzyme A ⇌ Coenzyme_A + phenol palmitic acid ACP  (cytosol)

25. mycolic acid synthase C50
   33 H + hexacosanoate n C260 + 12 Malonyl acyl carrier protein + 24 Nicotinamide adenine dinucleotide phosphate reduced → 11 acyl carrier protein + 12 CO2 + 13 H2O + alpha meroacid ACP + 24 NADP+  (cytosol)
   Genes: (fabG1 [Rv1483] and kasA [Rv2245] and kasB [Rv2246]) or (fcoT [Rv0098] and kasA [Rv2245] and kasB [Rv2246])

26. acyl acyl carrier protein synthetase tuberculostearic acid
   acyl carrier protein + ATP + 10 methylstearic acid → AMP + 10methyl stearyoyl ACP + Diphosphate  (cytosol)
   Genes: Rv3815c

27. 1 hexadecanoyl sn glycerol 3 phosphate O acyltransferase
   1 hexadecanoyl sn glycerol 3 phosphate + 10methyl stearyoyl ACP → acyl carrier protein + 1 2 sn glycerol 3 phosphate  (cytosol)
   Genes: Rv2182c or plsC [Rv2483c]

28. acyl acyl carrier protein synthetase n C160, EC 6.2.1.20
   acyl carrier protein + ATP + Hexadecanoate n C160 → AMP + Palmitoyl ACP n C160ACP + Diphosphate  (cytosol)

29. 1 hexadecanoyl sn glycerol 3 phosphate O acyltransferase n C160, EC 2.3.1.51
   1 hexadecanoyl sn glycerol 3 phosphate + Palmitoyl ACP n C160ACP → acyl carrier protein + 1 2 dihexadecanoyl sn glycerol 3 phosphate  (cytosol)
   Genes: Rv2182c or plsC [Rv2483c]

30. CDP diacylglycerol synthetase n C160, EC 2.7.7.41
   CTP + H + 1 2 dihexadecanoyl sn glycerol 3 phosphate → CDP 1 2 dihexadecanoylglycerol + Diphosphate  (cytosol)
   Genes: cdsA [Rv2881c]

31. Phosphatidylglycerol synthase n C160, EC 2.7.8.5
   CDP 1 2 dihexadecanoylglycerol + Glycerol 3 phosphate → CMP + H + Phosphatidylglycerophosphate dihexadecanoyl n C160  (cytosol)
   Genes: pgsA2 [Rv1822] or pgsA3 [Rv2746c]

32. Phosphatidylserine syntase n C160, EC 2.7.8.8
   CDP 1 2 dihexadecanoylglycerol + L_Serine → CMP + H + phosphatidylserine dihexadecanoyl n C160  (cytosol)
   Genes: pssA [Rv0436c]

33. Phosphatidylserine decarboxylase n C160, EC 4.1.1.65
   H + phosphatidylserine dihexadecanoyl n C160 → CO2 + phosphatidylethanolamine dihexadecanoyl n C160  (cytosol)
   Genes: psd [Rv0437c]

34. Phospholipase A1 phosphatidylethanolamine n C160, EC 3.1.1.32
   H2O + phosphatidylethanolamine dihexadecanoyl n C160 → 2 Acyl sn glycero 3 phosphoethanolamine n C160 + H + Hexadecanoate n C160  (cytosol)

35. 2 acyl glycerophospho ethanolamine acyltransferase n C160, EC 2.3.1.40
   2 Acyl sn glycero 3 phosphoethanolamine n C160 + ATP + Hexadecanoate n C160 → AMP + phosphatidylethanolamine dihexadecanoyl n C160 + Diphosphate  (cytosol)

36. Lysophospholipase L2 2 acylglycerophosphoethanolamine n C160, EC 3.1.1.5
   2 Acyl sn glycero 3 phosphoethanolamine n C160 + H2O → sn Glycero 3 phosphoethanolamine + H + Hexadecanoate n C160  (cytosol)
   Genes: Rv0183

37. Glycerophosphodiester phosphodiesterase Glycerophosphoethanolamine, EC 3.1.4.2, 3.1.4.46
   sn Glycero 3 phosphoethanolamine + H2O → Ethanolamine + Glycerol 3 phosphate + H  (cytosol)
   Genes: glpQ2 [Rv0317c] or glpQ1 [Rv3842c]

38. glycerol 3 phosphate acyltransferase C160, EC 2.3.1.15
   Glycerol 3 phosphate + Palmitoyl ACP n C160ACP → 1 hexadecanoyl sn glycerol 3 phosphate + acyl carrier protein  (cytosol)
   Genes: plsB1 [Rv1551]

39. glycerol 3 phosphate acyltransferase C190
   Glycerol 3 phosphate + 10methyl stearyoyl ACP → 1 Acyl sn glycerol 3 phosphate branched C190 + acyl carrier protein  (cytosol)
   Genes: plsB1 [Rv1551]

40. 1 hexadecanoyl sn glycerol 3 phosphate O acyltransferase
   1 Acyl sn glycerol 3 phosphate branched C190 + 10methyl stearyoyl ACP → acyl carrier protein + 1 2 sn glycerol 3 phosphate  (cytosol)
   Genes: plsC [Rv2483c] or Rv2182c

41. fatty acid synthase n C180, EC 2.3.1.85
   3 H + Hexadecanoate n C160 + Malonyl_CoA + 2 Nicotinamide adenine dinucleotide phosphate reduced → CO2 + Coenzyme_A + H2O + 2 NADP+ + octadecanoate n C180  (cytosol)
   Genes: fabG2 [Rv1350] and fas [Rv2524c] and inhA [Rv1484] and pks15 [Rv2947c]

42. 2 acyl glycerophospho ethanolamine acyltransferase n C180, EC 2.3.1.40
   2 Acyl sn glycero 3 phosphoethanolamine n C180 + ATP + octadecanoate n C180 → AMP + phosphatidylethanolamine dioctadecanoyl n C180 + Diphosphate  (cytosol)

43. Phospholipase A1 phosphatidylethanolamine n C180, EC 3.1.1.32
   H2O + phosphatidylethanolamine dioctadecanoyl n C180 → 2 Acyl sn glycero 3 phosphoethanolamine n C180 + H + octadecanoate n C180  (cytosol)

44. Lysophospholipase L2 2 acylglycerophosphoethanolamine n C180, EC 3.1.1.5
   2 Acyl sn glycero 3 phosphoethanolamine n C180 + H2O → sn Glycero 3 phosphoethanolamine + H + octadecanoate n C180  (cytosol)
   Genes: Rv0183

45. fatty acid synthase n C200
   3 H + Malonyl_CoA + 2 Nicotinamide adenine dinucleotide phosphate reduced + octadecanoate n C180 → Arachidic_acid + CO2 + Coenzyme_A + H2O + 2 NADP+  (cytosol)
   Genes: fabG2 [Rv1350] and fas [Rv2524c] and inhA [Rv1484] and pks15 [Rv2947c]

46. fatty acid synthase n C240 lumped reaction
   9 H + 3 Malonyl_CoA + 6 Nicotinamide adenine dinucleotide phosphate reduced + octadecanoate n C180 → 3 CO2 + 3 Coenzyme_A + 3 H2O + 6 NADP+ + tetracosanoate n C240  (cytosol)
   Genes: fabG2 [Rv1350] and fas [Rv2524c] and inhA [Rv1484] and pks15 [Rv2947c]

47. fatty acid synthase n C260
   3 H + Malonyl_CoA + 2 Nicotinamide adenine dinucleotide phosphate reduced + tetracosanoate n C240 → CO2 + Coenzyme_A + H2O + hexacosanoate n C260 + 2 NADP+  (cytosol)
   Genes: fabG2 [Rv1350] and fas [Rv2524c] and inhA [Rv1484] and pks15 [Rv2947c]

48. mycolic acid synthase C56
   42 H + hexacosanoate n C260 + 15 Malonyl acyl carrier protein + 30 Nicotinamide adenine dinucleotide phosphate reduced → 14 acyl carrier protein + 15 CO2 + 16 H2O + methoxy meroacid ACP + 30 NADP+  (cytosol)
   Genes: (fabG1 [Rv1483] and kasA [Rv2245] and kasB [Rv2246]) or (fcoT [Rv0098] and kasA [Rv2245] and kasB [Rv2246])

49. Mycolic Acid Cyclopropanation
   S Adenosyl L methionine + methoxy meroacid ACP → S Adenosyl L homocysteine + H + cyclopropanated methoxy meroacid ACP 1 cyclopropane ring  (cytosol)
   Genes: pcaA [Rv0470c]

50. Mycolic Acid Cyclopropanation
   S Adenosyl L methionine + cyclopropanated methoxy meroacid ACP 1 cyclopropane ring → S Adenosyl L homocysteine + H + cyclopropanated methoxy meroacid ACP 2 cyclopropane rings  (cytosol)
   Genes: mmaA2 [Rv0644c]

51. Fatty Acid Ligase AMP mycolic acid
   AMP + H + cyclopropanated methoxy meroacid ACP 2 cyclopropane rings → acyl carrier protein + cyclopropanated methoxy meroacid AMP 2 cyclopropane rings  (cytosol)
   Genes: fadD32 [Rv3801c]

52. Mycolic Acid Condensation
   carboxy hexacosanoyl CoA + 2 H2O + cyclopropanated methoxy meroacid AMP 2 cyclopropane rings → AMP + CO2 + Coenzyme_A + 2 H + methoxy mycolate 2 cyclopropanated rings  (cytosol)
   Genes: pks13 [Rv3800c]

53. mycolic acid conglomeration flux
   methoxy mycolate 2 cyclopropanated rings → mycolate compounds all  (cytosol)

54. Mycolic Acid Methyl Hydroxyl Addition
   S Adenosyl L methionine + H2O + methoxy meroacid ACP → S Adenosyl L homocysteine + H + methyl hydroxy methoxy meroacid ACP  (cytosol)
   Genes: mmaA2 [Rv0644c] or mmaA4 [Rv0642c] or mmaA1 [Rv0645c] or cmaA2 [Rv0503c]

55. Mycolic Acid Cyclopropanation
   S Adenosyl L methionine + methyl hydroxy methoxy meroacid ACP → S Adenosyl L homocysteine + H + cyclopropanated methyl hydroxy methoxy meroacid ACP 1 cyclopropane ring  (cytosol)
   Genes: cmaA2 [Rv0503c] or mmaA2 [Rv0644c]

56. Fatty Acid Ligase AMP mycolic acid
   AMP + H + cyclopropanated methyl hydroxy methoxy meroacid ACP 1 cyclopropane ring → acyl carrier protein + cyclopropanated methyl hydroxy methoxy meroacid AMP 1 cyclopropane ring  (cytosol)
   Genes: fadD32 [Rv3801c]

57. Mycolic Acid Condensation
   carboxy hexacosanoyl CoA + 2 H2O + cyclopropanated methyl hydroxy methoxy meroacid AMP 1 cyclopropane ring → AMP + CO2 + Coenzyme_A + 2 H + methoxy mycolate 1 cyclopropanated ring  (cytosol)
   Genes: pks13 [Rv3800c]

58. mycolic acid conglomeration flux
   methoxy mycolate 1 cyclopropanated ring → mycolate compounds all  (cytosol)

59. mycolic acid synthase C58
   47 H + hexacosanoate n C260 + 16 Malonyl acyl carrier protein + 30 Nicotinamide adenine dinucleotide phosphate reduced → 15 acyl carrier protein + 16 CO2 + 17 H2O + keto meroacid ACP + 30 NADP+  (cytosol)
   Genes: (fabG1 [Rv1483] and kasA [Rv2245] and kasB [Rv2246]) or (fcoT [Rv0098] and kasA [Rv2245] and kasB [Rv2246])

60. Mycolic Acid Cyclopropanation
   S Adenosyl L methionine + keto meroacid ACP → S Adenosyl L homocysteine + H + cyclopropanated keto meroacid ACP 1 cyclopropane ring  (cytosol)
   Genes: pcaA [Rv0470c]

61. Mycolic Acid Cyclopropanation
   S Adenosyl L methionine + cyclopropanated keto meroacid ACP 1 cyclopropane ring → S Adenosyl L homocysteine + H + cyclopropanated keto meroacid ACP 2 cyclopropane rings  (cytosol)
   Genes: mmaA2 [Rv0644c]

62. Fatty Acid Ligase AMP mycolic acid
   AMP + H + cyclopropanated keto meroacid ACP 2 cyclopropane rings → acyl carrier protein + cyclopropanated keto meroacid AMP 2 cyclopropane rings  (cytosol)
   Genes: fadD32 [Rv3801c]

63. Mycolic Acid Condensation
   carboxy hexacosanoyl CoA + 2 H2O + cyclopropanated keto meroacid AMP 2 cyclopropane rings → AMP + CO2 + Coenzyme_A + 2 H + keto mycolate 2 cyclopropanated rings  (cytosol)
   Genes: pks13 [Rv3800c]

64. mycolic acid conglomeration flux
   keto mycolate 2 cyclopropanated rings → mycolate compounds all  (cytosol)

65. Mycolic Acid Methyl Hydroxyl Addition
   S Adenosyl L methionine + H2O + keto meroacid ACP → S Adenosyl L homocysteine + H + methyl hydroxy keto meroacid ACP 1 cyclopropane ring  (cytosol)
   Genes: mmaA2 [Rv0644c] or mmaA4 [Rv0642c] or cmaA2 [Rv0503c] or mmaA1 [Rv0645c]

66. Mycolic Acid Cyclopropanation
   S Adenosyl L methionine + methyl hydroxy keto meroacid ACP 1 cyclopropane ring → S Adenosyl L homocysteine + H + cyclopropanated methyl hydroxy keto meroacid ACP 1 cyclopropane ring  (cytosol)
   Genes: mmaA2 [Rv0644c] or cmaA2 [Rv0503c]

67. Fatty Acid Ligase AMP mycolic acid
   AMP + H + cyclopropanated methyl hydroxy keto meroacid ACP 1 cyclopropane ring → acyl carrier protein + cyclopropanated methyl hydroxy keto meroacid AMP 1 cyclopropane ring  (cytosol)
   Genes: fadD32 [Rv3801c]

68. Mycolic Acid Condensation
   carboxy hexacosanoyl CoA + 2 H2O + cyclopropanated methyl hydroxy keto meroacid AMP 1 cyclopropane ring → AMP + CO2 + Coenzyme_A + 2 H + keto mycolate 1 cyclopropanated rings  (cytosol)
   Genes: pks13 [Rv3800c]

69. mycolic acid conglomeration flux
   keto mycolate 1 cyclopropanated rings → mycolate compounds all  (cytosol)

70. fatty acid synthase n C181
   4 H + Hexadecanoate n C160 + Malonyl_CoA + 3 Nicotinamide adenine dinucleotide phosphate reduced + O2 → CO2 + Coenzyme_A + 3 H2O + 3 NADP+ + octadecenoate n C181  (cytosol)
   Genes: fabG2 [Rv1350] and fas [Rv2524c] and inhA [Rv1484] and pks15 [Rv2947c]

71. Phosphatidate phosphatase n C160, EC 3.1.3.4
   H2O + 1 2 dihexadecanoyl sn glycerol 3 phosphate → 1 2 Diacyl sn glycerol dihexadecanoyl n C160 + Phosphate  (cytosol)
   Genes: Rv1755c

72. diacylglycerol kinase n C160, EC 2.7.1.107
   1 2 Diacyl sn glycerol dihexadecanoyl n C160 + ATP → ADP + H + 1 2 dihexadecanoyl sn glycerol 3 phosphate  (cytosol)
   Genes: Rv0499

73. Mycolic Acid Cyclopropanation
   S Adenosyl L methionine + alpha meroacid ACP → S Adenosyl L homocysteine + H + cyclopropanated alpha meroacid ACP 1 cyclopropane ring  (cytosol)
   Genes: pcaA [Rv0470c]

74. Mycolic Acid Cyclopropanation
   S Adenosyl L methionine + cyclopropanated alpha meroacid ACP 1 cyclopropane ring → S Adenosyl L homocysteine + H + cyclopropanated alpha meroacid ACP 2 cyclopropane rings  (cytosol)
   Genes: mmaA2 [Rv0644c]

75. Fatty Acid Ligase AMP mycolic acid
   AMP + H + cyclopropanated alpha meroacid ACP 2 cyclopropane rings → acyl carrier protein + cyclopropanated alpha meroacid AMP 2 cyclopropane rings  (cytosol)
   Genes: fadD32 [Rv3801c]

76. fatty acid synthase n C160, EC 2.3.1.85
   3 H + Malonyl_CoA + 2 Nicotinamide adenine dinucleotide phosphate reduced + tetradecanoate n C140 → CO2 + Coenzyme_A + H2O + Hexadecanoate n C160 + 2 NADP+  (cytosol)
   Genes: fabG2 [Rv1350] and fas [Rv2524c] and inhA [Rv1484] and pks15 [Rv2947c]

77. fatty acid synthase n C161
   4 H + Malonyl_CoA + 3 Nicotinamide adenine dinucleotide phosphate reduced + O2 + tetradecanoate n C140 → CO2 + Coenzyme_A + 3 H2O + Hexadecenoate n C161 + 3 NADP+  (cytosol)
   Genes: fabG2 [Rv1350] and fas [Rv2524c] and inhA [Rv1484] and pks15 [Rv2947c]

78. mycolic acid conglomeration flux
   mycolate 2 cyclopropanated rings → mycolate compounds all  (cytosol)

79. fatty acid synthase n C100, EC 2.3.1.85
   3 H + Malonyl_CoA + 2 Nicotinamide adenine dinucleotide phosphate reduced + octanoate n C80 → CO2 + Coenzyme_A + Decanoate n C100 + H2O + 2 NADP+  (cytosol)
   Genes: fabG2 [Rv1350] and fas [Rv2524c] and inhA [Rv1484] and pks15 [Rv2947c]

80. fatty acid synthase n C120, EC 2.3.1.85
   Decanoate n C100 + 3 H + Malonyl_CoA + 2 Nicotinamide adenine dinucleotide phosphate reduced → CO2 + Coenzyme_A + Dodecanoate n C120 + H2O + 2 NADP+  (cytosol)
   Genes: fabG2 [Rv1350] and fas [Rv2524c] and inhA [Rv1484] and pks15 [Rv2947c]

81. fatty acid synthase n C140, EC 2.3.1.85
   Dodecanoate n C120 + 3 H + Malonyl_CoA + 2 Nicotinamide adenine dinucleotide phosphate reduced → CO2 + Coenzyme_A + H2O + 2 NADP+ + tetradecanoate n C140  (cytosol)
   Genes: fabH [Rv0533c] or (fabG2 [Rv1350] and fas [Rv2524c] and inhA [Rv1484] and pks15 [Rv2947c])

82. Methylmalonyl CoA mutase
   Succinyl_CoA ⇌ R Methylmalonyl CoA  (cytosol)
   Genes: mutA [Rv1492] and mutB [Rv1493]

83. methylmalonyl CoA epimerase, EC 5.1.99.1
   R Methylmalonyl CoA ⇌ S Methylmalonyl CoA  (cytosol)
   Genes: far [Rv0855]

84. Methylmalonyl CoA decarboxylase, EC 4.1.1.41, 4.1.1.9
   H + S Methylmalonyl CoA → CO2 + Propanoyl_CoA  (cytosol)

85. 3 oxoacid CoA transferase
   Acetoacetate + Succinyl_CoA ⇌ Acetoacetyl_CoA + Succinate  (cytosol)
   Genes: scoB [Rv2503c] and scoA [Rv2504c]

86. phospholipase C
   H2O + phosphatidyl 1D myo inositol → 1 2 Diacyl sn glycerol dihexadecanoyl n C160 + H + 1D myo Inositol 1 phosphate  (cytosol)
   Genes: Rv1755c

87. myo inositol 1 phosphatase, EC 3.1.3.25
   H2O + 1D myo Inositol 1 phosphate → myo_Inositol + Phosphate  (cytosol)
   Genes: suhB [Rv2701c] or impA [Rv1604]

88. Phosphatidylserine syntase n C180, EC 2.7.8.8
   CDP 1 2 dioctadecanoylglycerol + L_Serine → CMP + H + phosphatidylserine dioctadecanoyl n C180  (cytosol)
   Genes: pssA [Rv0436c]

89. Phosphatidylserine decarboxylase n C180, EC 4.1.1.65
   H + phosphatidylserine dioctadecanoyl n C180 → CO2 + phosphatidylethanolamine dioctadecanoyl n C180  (cytosol)
   Genes: psd [Rv0437c]

90. tetra arabinofuranoside synthesis
   D_Arabinose + 3 decaprenylphosphoryl beta D arabinofuranose → 3 E E E E E E E Z Z decaprenyl phosphate + tetra_arabinofuranoside  (cytosol)

Subsystem: Fatty Acid Metabolism